Cardiolipin Biosynthesis CL(13:0/i-15:0/18:2(9Z,11Z)/i-24:0) (SMP0197809)

Organism: Homo sapiens
Category: Metabolite Pathway / Metabolic

Summary
Cardiolipin (CL) is an important component of the inner mitochondrial membrane where it constitutes about 20% of the total lipid composition. It is essential for the optimal function of numerous enzymes that are involved in mitochondrial energy metabolism (Wikipedia). Cardiolipin biosynthesis occurs mainly in the mitochondria, but there also exists an alternative synthesis route for CDP-diacylglycerol that takes place in the endoplasmic reticulum. This second route may supplement this pathway. All membrane-localized enzymes are coloured dark green in the image. First, dihydroxyacetone phosphate (or glycerone phosphate) from glycolysis is used by the cytosolic enzyme glycerol-3-phosphate dehydrogenase [NAD(+)] to synthesize sn-glycerol 3-phosphate. Second, the mitochondrial outer membrane enzyme glycerol-3-phosphate acyltransferase esterifies an acyl-group to the sn-1 position of sn-glycerol 3-phosphate to form 1-acyl-sn-glycerol 3-phosphate (lysophosphatidic acid or LPA). Third, the enzyme 1-acyl-sn-glycerol-3-phosphate acyltransferase converts LPA into phosphatidic acid (PA or 1,2-diacyl-sn-glycerol 3-phosphate) by esterifying an acyl-group to the sn-2 position of the glycerol backbone. PA is then transferred to the inner mitochondrial membrane to continue cardiolipin synthesis. Fourth, magnesium-dependent phosphatidate cytidylyltransferase catalyzes the conversion of PA into CDP-diacylglycerol. Fifth, CDP-diacylglycerol--glycerol-3-phosphate 3-phosphatidyltransferase synthesizes phosphatidylglycerophosphate (PGP). Sixth, phosphatidylglycerophosphatase and protein-tyrosine phosphatase dephosphorylates PGP to form phosphatidylglycerol (PG). Last, cardiolipin synthase catalyzes the synthesis of cardiolipin by transferring a phosphatidyl group from a second CDP-diacylglycerol to PG. It requires a divalent metal cation cofactor.

Proteins
Glycerol-3-phosphate dehydrogenase [NAD(+)], cytoplasmic (GPD1, P21695); 1-Acyl-sn-glycerol-3-phosphate acyltransferase epsilon (AGPAT5, Q9NUQ2); Phosphatidate cytidylyltransferase 2 (CDS2, O95674); CDP-diacylglycerol--glycerol-3-phosphate 3-phosphatidyltransferase, mitochondrial (PGS1, Q32NB8); Phosphatidylglycerophosphatase and protein-tyrosine phosphatase 1 (PTPMT1, Q8WUK0); Cardiolipin synthase (CRLS1, Q9UJA2); Glycerol-3-phosphate acyltransferase

Genes in the diagram
GPAM

Metabolites
CDP-DG(18:2(9Z,11Z)/i-24:0); Coenzyme A; Cytidine monophosphate; Cytidine triphosphate; Dihydroxyacetone phosphate; Glycerol 3-phosphate; Hydrogen Ion; Isopentadecanoyl-CoA; NAD; NADH; PG(16:0/16:0); Phosphate; Pyrophosphate; Tridecanoyl-CoA; Water

Reactions among these elements
1. Dihydroxyacetone phosphate + NADH => Glycerol 3-phosphate + NAD; catalyst: Glycerol-3-phosphate dehydrogenase [NAD(+)], cytoplasmic (GPD1)

References
PMID 16678169, PMID 21173190, PMID 22409430, PMID 16460752, PMID 24549054, PMID 7772607, PMID 14702039, PMID 17974005